Lactobacillus_kullabergensis_Biut2GF (mSoraya/microbial_interactions): Alanine and Aspartate Metabolism
Organism: Lactobacillus kullabergensis
8 reactions and 8 genes.
The model file names no subsystems; reactions are grouped by the subsystem or pathway that their identifiers have in BiGG, VMH, KEGG or MetaCyc, so a group may be only a fragment of its pathway.

1. Alanine racemase, EC 5.1.1.1
   L-Alanine <-> D-Alanine  (cytosol)
   Genes: WP_045928472.1

2. L-alanine transaminase, EC 2.6.1.2
   2-Oxoglutarate + L-Alanine <-> L-Glutamate + Pyruvate  (cytosol)
   Genes: WP_045928127.1

3. Aspartate transaminase, EC 2.6.1.1
   2-Oxoglutarate + L-Aspartate <-> L-Glutamate + Oxaloacetate  (cytosol)
   Genes: WP_052697086.1

4. Aspartate semialdehyde dehydrogenase  irreversible, EC 1.2.1.11
   4-Phospho-L-aspartate + H+ + Nicotinamide adenine dinucleotide phosphate - reduced -> L-Aspartate 4-semialdehyde + Nicotinamide adenine dinucleotide phosphate + Phosphate  (cytosol)

5. L-asparaginase, EC 3.5.1.38
   L-Asparagine + H2O -> L-Aspartate + Ammonium  (cytosol)
   Genes: WP_045928159.1 or WP_045928646.1

6. Asparagine synthase (glutamine-hydrolysing), EC 6.3.5.4
   L-Aspartate + ATP + L-Glutamine + H2O -> AMP + L-Asparagine + L-Glutamate + H+ + Diphosphate  (cytosol)
   Genes: WP_045928666.1

7. Asparagine synthetase, EC 6.3.1.1
   L-Aspartate + ATP + Ammonium -> AMP + L-Asparagine + H+ + Diphosphate  (cytosol)
   Genes: WP_045927408.1

8. L-aspartate oxidase, EC 1.4.3.2
   L-Aspartate + H2O + O2 -> Hydrogen peroxide + Ammonium + Oxaloacetate  (cytosol)
   Genes: WP_052697028.1